AGORA2 Salmonella enterica subsp enterica serovar Enteritidis str LA5: Purine catabolism
Organism: Salmonella enterica subsp enterica serovar Enteritidis str LA5
17 reactions and 23 genes.

- 5-amino-1-(5-phospho-D-ribosyl)imidazole-4-carboxylate + H+ => 5-amino-1-(5-phospho-D-ribosyl)imidazole + CO2 in the cytosol. 5aizc decarboxylase (EC 4.1.1.21), encoded by (SELA5_RS15420 and SELA5_RS15415) or SELA5_RS15420 or SELA5_RS15415.
- 5-Hydroxyisourate + H2O <=> 5-Hydroxy-2-oxo-4-ureido-2,5-dihydro-1H-imidazole-5-carboxylate + H+ in the cytosol. 5-Hydroxyisourate amidohydrolase, encoded by WP_000126602.1 or WP_000459957.1 or SELA5_RS04050.
- Adenosine + H2O + H+ => Inosine + Ammonium in the cytosol. Adenosine Deaminase (EC 3.5.4.4), encoded by WP_000565571.1 or SELA5_RS22970.
- Inosine + phosphate <=> Hypoxanthine + alpha-D-Ribose 1-phosphate in the cytosol. Purine-Nucleoside Phosphorylase (Inosine) (EC 2.4.2.1, 2.4.2.15), encoded by SELA5_RS01785 or SELA5_RS05880 or (WP_001119748.1 or WP_000224865.1).
- Deoxyinosine + phosphate <=> 2-Deoxy-D-ribose 1-phosphate + Hypoxanthine in the cytosol. Purine-Nucleoside Phosphorylase (Deoxyinosine) (EC 2.4.2.1, 2.4.2.4), encoded by SELA5_RS01785 or SELA5_RS05880 or (WP_001119748.1 or WP_000224865.1).
- 2-deoxyadenosine + phosphate <=> 2-Deoxy-D-ribose 1-phosphate + Adenine in the cytosol. Purine-Nucleoside Phosphorylase (Deoxyadenosine) (EC 2.4.2.1), encoded by SELA5_RS01785 or SELA5_RS05880 or (WP_001119748.1 or WP_000224865.1).
- Deoxyguanosine + phosphate <=> 2-Deoxy-D-ribose 1-phosphate + Guanine in the cytosol. Purine-Nucleoside Phosphorylase (Deoxyguanosine) (EC 2.4.2.1, 2.4.2.4), encoded by SELA5_RS01785 or SELA5_RS05880 or (WP_001119748.1 or WP_000224865.1).
- Guanine + H2O + H+ => Ammonium + Xanthine in the cytosol. Guanine Deaminase (EC 3.5.4.3), encoded by WP_000565571.1 or SELA5_RS22970.
- 5-Phospho-alpha-D-ribose 1-diphosphate + Xanthine => Diphosphate + Xanthosine 5-phosphate in the cytosol. xanthine phosphoribosyltransferase (EC 2.4.2.22, 2.4.2.8), encoded by SELA5_RS17400 or SELA5_RS09540 or WP_001292018.1.
- Guanosine + phosphate <=> Guanine + alpha-D-Ribose 1-phosphate in the cytosol. Purine-Nucleoside Phosphorylase (Guanosine) (EC 2.4.2.1, 2.4.2.15), encoded by SELA5_RS01785 or SELA5_RS05880 or (WP_001119748.1 or WP_000224865.1).
- Nebularine + phosphate <=> Purine + alpha-D-Ribose 1-phosphate in the cytosol. Purine nucleoside:orthophosphate ribosyltransferase, encoded by WP_000224865.1 or WP_001119748.1.
- Adenosine + H2O => Adenine + D-ribose in the cytosol. adenosine hydrolase (EC 3.2.2.8), encoded by SELA5_RS02185.
- Allantoin + H2O => allantoate + H+ in the cytosol. allantoinase (EC 3.5.2.5), encoded by SELA5_RS15470.
- allantoate + H2O <=> (-)-Ureidoglycolate + Urea in the cytosol. Allantoate amidinohydrolase (EC 3.5.3.4), encoded by WP_000195683.1.
- NAD+ + (-)-Ureidoglycolate => H+ + NADH + Oxalureate in the cytosol. ureidoglycolate dehydrogenase (EC 1.1.1.154), encoded by (WP_000703943.1 or WP_000104231.1 or SELA5_RS15445) or (WP_000104231.1 or WP_000703943.1 or SELA5_RS15445).
- NADP+ + (-)-Ureidoglycolate <=> H+ + NADPH + Oxalureate in the cytosol. (S)-urdglyc[c]:nad[c]P+ oxidoreductase (EC 1.1.1.154), encoded by (WP_000703943.1 or WP_000104231.1 or SELA5_RS15445) or (WP_000104231.1 or WP_000703943.1 or SELA5_RS15445).
- H2O + IMP => Inosine + phosphate in the cytosol. 5-Nucleotidase (IMP) (EC 3.1.3.5, 3.1.3.99), encoded by SELA5_RS02090 or SELA5_RS11740 or SELA5_RS15615.